Reactions with no subsystem in Saccharomyces cerevisiae S288C (part 34 of 128)
Subsystem of modelSCE_Inulinase (edkerk/pcSecYeastSpecies), a genome-scale metabolic model of Saccharomyces cerevisiae S288C. It holds 21267 reactions and 874 genes.

- YGR157W_misf_G2 → YGR157W_misf_G3 in the endoplasmic reticulum. YGR157W_ER no real function4, no gene assigned.
- YGR157W_misf_G3 → YGR157W_misf_G4 in the endoplasmic reticulum. YGR157W_GPImisfoldII, no gene assigned.
- YGR157W_misf_G4 → YGR157W_misf_G5 in the endoplasmic reticulum. YGR157W_Survaliancecplx formation of misfoled protein_Yos9p_Hrd3p_Hrd1p_Usa1p_Der1p, no gene assigned.
- YGR157W_misf → YGR157W_misf2 in the endoplasmic reticulum. YGR157W_cycle_accumulation, no gene assigned.
- 220 H2O + 220 ATP + YGR157W_misf2 → 220 H+ + 220 phosphate + 220 ADP + YGR157W_misfolding_acc in the endoplasmic reticulum. YGR157W cycle accumulation sec acc kar2p complex, no gene assigned.
- YGR157W_misf_G6 → YGR157W_misfolding in the cytoplasm. YGR157W ERAD sec Dsk2p Rad23p Uba1p complex, no gene assigned.
- YGR157W_misfolding → YGR157W_subunit in the cytoplasm. YGR157W_degradation_misfolding_c, no gene assigned.
- 1129 H2O + 1129 ATP + YGR157W_subunit → 1129 H+ + 1129 phosphate + 42 L-glutamate + 18 L-methionine + 27 L-alanine + 27 L-glutamine + 1129 ADP + 38 L-aspartate + 46 L-glycine + 33 L-arginine + 57 L-asparagine + 67 L-serine + 8 L-cysteine + 18 L-histidine + 69 L-isoleucine + 23 L-proline + 58 L-threonine + 22 L-tryptophan + 50 L-tyrosine + 94 L-leucine + 53 L-lysine + 60 L-phenylalanine + 60 L-valine in the cytoplasm. r_YGR157W_subunit_degradation, no gene assigned.
- H2O + GTP + YGR157W → H+ + phosphate + GDP + YGR157W_COP_coated in the endoplasmic reticulum. YGR157W_COPII_TransM_ERGL1B_sec_Sec12p_Sar1p_Sec23p_Sec24p_Bet1p_Bos1p_complex Pre budding complex forming for soluble proteins, no gene assigned.
- YGR157W → YGR157W_mature in the Golgi. YGR157W Mature, no gene assigned.
- 28 H2O + 28 ATP + YGR170W → 28 H+ + 28 phosphate + 28 ADP + YGR170W_misf in the endoplasmic reticulum. YGR170W ERAD misfold sec Kar2p complex, no gene assigned.
- YGR170W_misf → YGR170W_misf_G1 in the endoplasmic reticulum. YGR170W_ERAD2B, no gene assigned.
- YGR170W_misf_G1 → YGR170W_misf_G2 in the endoplasmic reticulum. YGR170W_ER no real function3, no gene assigned.
- YGR170W_misf_G2 → YGR170W_misf_G3 in the endoplasmic reticulum. YGR170W_ER no real function4, no gene assigned.
- YGR170W_misf_G3 → YGR170W_misf_G4 in the endoplasmic reticulum. YGR170W_GPImisfoldII, no gene assigned.
- YGR170W_misf_G4 → YGR170W_misf_G5 in the endoplasmic reticulum. YGR170W_Survaliancecplx formation of misfoled protein_Yos9p_Hrd3p_Hrd1p_Usa1p_Der1p, no gene assigned.
- YGR170W_misf → YGR170W_misf2 in the endoplasmic reticulum. YGR170W_cycle_accumulation, no gene assigned.
- 280 H2O + 280 ATP + YGR170W_misf2 → 280 H+ + 280 phosphate + 280 ADP + YGR170W_misfolding_acc in the endoplasmic reticulum. YGR170W cycle accumulation sec acc kar2p complex, no gene assigned.
- YGR170W_misf_G6 → YGR170W_misfolding in the cytoplasm. YGR170W ERAD sec Dsk2p Rad23p Uba1p complex, no gene assigned.
- YGR170W_misfolding → YGR170W_subunit in the cytoplasm. YGR170W_degradation_misfolding_c, no gene assigned.
- 1479 H2O + 1479 ATP + YGR170W_subunit → 1479 H+ + 1479 phosphate + 79 L-glutamate + 22 L-methionine + 52 L-alanine + 29 L-glutamine + 1479 ADP + 68 L-aspartate + 47 L-glycine + 63 L-arginine + 78 L-asparagine + 119 L-serine + 15 L-cysteine + 28 L-histidine + 82 L-isoleucine + 50 L-proline + 68 L-threonine + 13 L-tryptophan + 36 L-tyrosine + 87 L-leucine + 87 L-lysine + 60 L-phenylalanine + 56 L-valine in the cytoplasm. r_YGR170W_subunit_degradation, no gene assigned.
- H2O + GTP + YGR170W → H+ + phosphate + GDP + YGR170W_COP_coated in the endoplasmic reticulum. YGR170W_s_COPII_normal_ERGL1A_sec_Sec12p_Sar1p_Sec23p_Sec24p_Erv29p_Bet1p_Bos1p_complex Pre budding complex forming for soluble proteins, no gene assigned.
- YGR170W → YGR170W_mature in the Golgi. YGR170W Mature, no gene assigned.
- YGR170W_mature → YGR170W_folding in the Golgi. YGR170W mature transportFromGolgiToOthercompartment, no gene assigned.
- YGR171C_peptide → YGR171C_folding in the mitochondrion. YGR171C folding into m, no gene assigned.
- YGR171C_folding → YGR171C_misfolding in the mitochondrion. YGR171C Misfolding, no gene assigned.
- YGR171C_misfolding → YGR171C_subunit in the mitochondrion. YGR171C Misfolding, no gene assigned.
- 12 H2O + 12 ATP + YGR175C → 12 H+ + 12 phosphate + 12 ADP + YGR175C_misf in the endoplasmic reticulum. YGR175C ERAD misfold sec Kar2p complex, no gene assigned.
- YGR175C_misf → YGR175C_misf_G1 in the endoplasmic reticulum. YGR175C_ERAD2B, no gene assigned.
- YGR175C_misf_G1 → YGR175C_misf_G2 in the endoplasmic reticulum. YGR175C_ER no real function3, no gene assigned.
- YGR175C_misf_G2 → YGR175C_misf_G3 in the endoplasmic reticulum. YGR175C_ER no real function4, no gene assigned.
- YGR175C_misf_G3 → YGR175C_misf_G4 in the endoplasmic reticulum. YGR175C_GPImisfoldII, no gene assigned.
- YGR175C_misf_G4 → YGR175C_misf_G5 in the endoplasmic reticulum. YGR175C sec Cue1p Ubc6p Ubc7p Hrd1p Hrd3p Der1p complex, no gene assigned.
- YGR175C_misf_G4 → YGR175C_misf_G5 in the endoplasmic reticulum. YGR175C_ERADM2_sec_Cue1p_Ubc6p_Ubc7p_Doa10p_complex, no gene assigned.
- YGR175C_misf → YGR175C_misf2 in the endoplasmic reticulum. YGR175C_cycle_accumulation, no gene assigned.
- 120 H2O + 120 ATP + YGR175C_misf2 → 120 H+ + 120 phosphate + 120 ADP + YGR175C_misfolding_acc in the endoplasmic reticulum. YGR175C cycle accumulation sec acc kar2p complex, no gene assigned.
- YGR175C_misf_G6 → YGR175C_misfolding in the cytoplasm. YGR175C ERAD sec Dsk2p Rad23p Uba1p complex, no gene assigned.
- YGR175C_misfolding → YGR175C_subunit in the cytoplasm. YGR175C_degradation_misfolding_c, no gene assigned.
- 644 H2O + 644 ATP + YGR175C_subunit → 644 H+ + 644 phosphate + 27 L-glutamate + 16 L-methionine + 31 L-alanine + 12 L-glutamine + 644 ADP + 34 L-aspartate + 40 L-glycine + 24 L-arginine + 23 L-asparagine + 23 L-serine + 7 L-cysteine + 11 L-histidine + 37 L-isoleucine + 28 L-proline + 18 L-threonine + 2 L-tryptophan + 15 L-tyrosine + 46 L-leucine + 31 L-lysine + 26 L-phenylalanine + 46 L-valine in the cytoplasm. r_YGR175C_subunit_degradation, no gene assigned.
- H2O + GTP + YGR175C → H+ + phosphate + GDP + YGR175C_COP_coated in the endoplasmic reticulum. YGR175C_COPII_TransM_ERGL1B_sec_Sec12p_Sar1p_Sec23p_Sec24p_Bet1p_Bos1p_complex Pre budding complex forming for soluble proteins, no gene assigned.
- YGR175C → YGR175C_mature in the Golgi. YGR175C Mature, no gene assigned.
- YGR175C_mature → YGR175C_folding in the endoplasmic reticulum. YGR175C_mature_GLER3_final demand, no gene assigned.
- YGR180C_peptide → YGR180C_folding in the nucleus. YGR180C folding into n, no gene assigned.
- YGR180C_folding → YGR180C_misfolding in the nucleus. YGR180C Misfolding, no gene assigned.
- YGR180C_misfolding → YGR180C_subunit in the nucleus. YGR180C Misfolding, no gene assigned.
- YGR183C_peptide → YGR183C_folding in the mitochondrion. YGR183C folding into m, no gene assigned.
- YGR183C_folding → YGR183C_misfolding in the mitochondrion. YGR183C Misfolding, no gene assigned.
- YGR183C_misfolding → YGR183C_subunit in the mitochondrion. YGR183C Misfolding, no gene assigned.
- 15 H2O + 15 ATP + YGR191W → 15 H+ + 15 phosphate + 15 ADP + YGR191W_misf in the endoplasmic reticulum. YGR191W ERAD misfold sec Kar2p complex, no gene assigned.
- YGR191W_misf → YGR191W_misf_G1 in the endoplasmic reticulum. YGR191W_ERAD2B, no gene assigned.
- YGR191W_misf_G1 → YGR191W_misf_G2 in the endoplasmic reticulum. YGR191W_ER no real function3, no gene assigned.
- YGR191W_misf_G2 → YGR191W_misf_G3 in the endoplasmic reticulum. YGR191W_ER no real function4, no gene assigned.
- YGR191W_misf_G3 → YGR191W_misf_G4 in the endoplasmic reticulum. YGR191W_GPImisfoldII, no gene assigned.
- YGR191W_misf_G4 → YGR191W_misf_G5 in the endoplasmic reticulum. YGR191W_Survaliancecplx formation of misfoled protein_Yos9p_Hrd3p_Hrd1p_Usa1p_Der1p, no gene assigned.
- YGR191W_misf → YGR191W_misf2 in the endoplasmic reticulum. YGR191W_cycle_accumulation, no gene assigned.
- 150 H2O + 150 ATP + YGR191W_misf2 → 150 H+ + 150 phosphate + 150 ADP + YGR191W_misfolding_acc in the endoplasmic reticulum. YGR191W cycle accumulation sec acc kar2p complex, no gene assigned.
- YGR191W_misf_G6 → YGR191W_misfolding in the cytoplasm. YGR191W ERAD sec Dsk2p Rad23p Uba1p complex, no gene assigned.
- YGR191W_misfolding → YGR191W_subunit in the cytoplasm. YGR191W_degradation_misfolding_c, no gene assigned.
- 783 H2O + 783 ATP + YGR191W_subunit → 783 H+ + 783 phosphate + 27 L-glutamate + 15 L-methionine + 51 L-alanine + 9 L-glutamine + 783 ADP + 23 L-aspartate + 45 L-glycine + 24 L-arginine + 27 L-asparagine + 58 L-serine + 9 L-cysteine + 8 L-histidine + 43 L-isoleucine + 23 L-proline + 40 L-threonine + 13 L-tryptophan + 15 L-tyrosine + 66 L-leucine + 26 L-lysine + 38 L-phenylalanine + 44 L-valine in the cytoplasm. r_YGR191W_subunit_degradation, no gene assigned.
- H2O + GTP + YGR191W → H+ + phosphate + GDP + YGR191W_COP_coated in the endoplasmic reticulum. YGR191W_COPII_TransM_ERGL1B_sec_Sec12p_Sar1p_Sec23p_Sec24p_Bet1p_Bos1p_complex Pre budding complex forming for soluble proteins, no gene assigned.
- YGR191W → YGR191W_mature in the Golgi. YGR191W Mature, no gene assigned.
- YGR193C_peptide → YGR193C_folding in the mitochondrion. YGR193C folding into m, no gene assigned.
- YGR193C_folding → YGR193C_misfolding in the mitochondrion. YGR193C Misfolding, no gene assigned.
- YGR193C_misfolding → YGR193C_subunit in the mitochondrion. YGR193C Misfolding, no gene assigned.
- YGR208W_peptide → YGR208W_folding in the nucleus. YGR208W folding into n, no gene assigned.
- YGR208W_folding → YGR208W_misfolding in the nucleus. YGR208W Misfolding, no gene assigned.
- YGR208W_misfolding → YGR208W_subunit in the nucleus. YGR208W Misfolding, no gene assigned.
- 2.625 H2O + 2.625 ATP + YGR209C → 2.625 H+ + 2.625 phosphate + 2.625 ADP + YGR209C_Kar2ATPcplx in the endoplasmic reticulum. YGR209C_DSB_PDI_BIP_NEFS_complex Formation of folding complex with Kar2ATP and disulfide bond formation, no gene assigned.
- YGR209C_DSB_misf_G6 → YGR209C_misfolding in the cytoplasm. YGR209C DSB ERAD sec Dsk2p Rad23p Uba1p complex, no gene assigned.
- YGR209C_misfolding → YGR209C_subunit in the cytoplasm. YGR209C_degradation_misfolding_c, no gene assigned.
- 135 H2O + 135 ATP + YGR209C_subunit → 135 H+ + 135 phosphate + 6 L-glutamate + 5 L-methionine + 15 L-alanine + 4 L-glutamine + 135 ADP + 7 L-aspartate + 5 L-glycine + L-arginine + 2 L-asparagine + 9 L-serine + 2 L-cysteine + 5 L-isoleucine + 4 L-proline + 4 L-threonine + L-tryptophan + 4 L-tyrosine + 5 L-leucine + 9 L-lysine + 5 L-phenylalanine + 12 L-valine in the cytoplasm. r_YGR209C_subunit_degradation, no gene assigned.
- YGR209C_DSB → YGR209C_DSB_mature in the Golgi. YGR209C_DSB Mature, no gene assigned.
- 6-O-2-O-((2-aminoethyl)phosphoryl)-alpha-D-mannosyl-(1-2)-{alpha-D-mannosyl-2-O-((2-aminoethyl)phosphoryl)-(1-2)-alpha-D-mannosyl-(1-6)-2-O-((2-aminoethyl)phosphoryl)-alpha-D-mannosyl-(1-4)-alpha-D-glucosaminyl}-O-acyl-1-phosphatidyl-1D-myo-inositol + YGR216C → H2O + YGR216C_GPI_G1 in the endoplasmic reticulum. YGR216C_GPI_the luminal part of the protein is attached to a GPI anchor via a phosphoethanolaminethe luminal part of the protein is attached to a GPI anchor via a phosphoethanolamine_GPIR_complex, no gene assigned.
- H2O + YGR216C_GPI_G2 → oleate + YGR216C_GPI_G3 in the endoplasmic reticulum. YGR216C_GPI_removal of the unsaturated acyl chain at the sn-2 position of diacylglycerol to form lyso-GPI_Per1p, no gene assigned.
- hexacosanoyl-CoA + YGR216C_GPI_G3 → H+ + CoA + YGR216C_GPI_G4 in the endoplasmic reticulum. YGR216C_GPI_C26 saturated acyl chain is transferred to the sn-2 position_Gup1p, no gene assigned.
- YGR216C_GPI_G6_misf_G6 → YGR216C_misfolding in the cytoplasm. YGR216C GPI G6 ERAD sec Dsk2p Rad23p Uba1p complex, no gene assigned.
- YGR216C_misfolding → YGR216C_subunit in the cytoplasm. YGR216C_degradation_misfolding_c, no gene assigned.
- 791 H2O + 791 ATP + YGR216C_subunit → 791 H+ + 791 phosphate + 26 L-glutamate + 16 L-methionine + 29 L-alanine + 21 L-glutamine + 791 ADP + 16 L-aspartate + 18 L-glycine + 23 L-arginine + 40 L-asparagine + 54 L-serine + 10 L-cysteine + 11 L-histidine + 51 L-isoleucine + 27 L-proline + 30 L-threonine + 5 L-tryptophan + 35 L-tyrosine + 81 L-leucine + 36 L-lysine + 44 L-phenylalanine + 37 L-valine in the cytoplasm. r_YGR216C_subunit_degradation, no gene assigned.
- YGR216C_GPI_G6 → YGR216C_GPI_G6_mature in the Golgi. YGR216C_GPI_G6 Mature, no gene assigned.
- YGR227W_misfolding → YGR227W_subunit in the cytoplasm. YGR227W_degradation_misfolding_c, no gene assigned.
- 682 H2O + 682 ATP + YGR227W_subunit → 682 H+ + 682 phosphate + 17 L-glutamate + 14 L-methionine + 17 L-alanine + 13 L-glutamine + 682 ADP + 10 L-aspartate + 18 L-glycine + 20 L-arginine + 22 L-asparagine + 26 L-serine + 8 L-cysteine + 11 L-histidine + 61 L-isoleucine + 34 L-proline + 43 L-threonine + 14 L-tryptophan + 27 L-tyrosine + 64 L-leucine + 25 L-lysine + 51 L-phenylalanine + 31 L-valine in the cytoplasm. r_YGR227W_subunit_degradation, no gene assigned.
- 3 GDP-alpha-D-mannose + YGR227W_M8 → 3 GDP + YGR227W_M8_GNG_G1 in the Golgi. YGR227W M8 GLNG Golgi N linked glycosylation I sec Och1p complex, no gene assigned.
- 27 GDP-alpha-D-mannose + YGR227W_M8_GNG_G1 → 27 GDP + YGR227W_M8_GNG_G2 in the Golgi. YGR227W M8 GLNG Golgi N linked glycosylation II sec MPOLI complex, no gene assigned.
- 90 GDP-alpha-D-mannose + YGR227W_M8_GNG_G2 → 90 GDP + YGR227W_M8_GNG_G3 in the Golgi. YGR227W M8 GLNG Golgi N linked glycosylation III sec MPoLII complex, no gene assigned.
- 3 GDP-alpha-D-mannose + YGR227W_M8_GNG_G3 → 3 GDP + YGR227W_M8_GNG_G4 in the Golgi. YGR227W M8 GLNG Golgi N linked glycosylation II sec Mnn1p Mnn2p Mnn5p complex, no gene assigned.
- YGR227W_M8_GNG_G4 → YGR227W_M8_GNG_G4_mature in the Golgi. YGR227W_M8_GNG_G4 Mature, no gene assigned.
- YGR243W_peptide → YGR243W_folding in the mitochondrion. YGR243W folding into m, no gene assigned.
- YGR243W_folding → YGR243W_misfolding in the mitochondrion. YGR243W Misfolding, no gene assigned.
- YGR243W_misfolding → YGR243W_subunit in the mitochondrion. YGR243W Misfolding, no gene assigned.
- YGR244C_peptide → YGR244C_folding in the mitochondrion. YGR244C folding into m, no gene assigned.
- YGR244C_folding → YGR244C_misfolding in the mitochondrion. YGR244C Misfolding, no gene assigned.
- YGR244C_misfolding → YGR244C_subunit in the mitochondrion. YGR244C Misfolding, no gene assigned.
- 6 H2O + 6 ATP + YGR247W → 6 H+ + 6 phosphate + 6 ADP + YGR247W_misf in the endoplasmic reticulum. YGR247W ERAD misfold sec Kar2p complex, no gene assigned.
- YGR247W_misf → YGR247W_misf_G1 in the endoplasmic reticulum. YGR247W_ERAD2B, no gene assigned.
- YGR247W_misf_G1 → YGR247W_misf_G2 in the endoplasmic reticulum. YGR247W_ER no real function3, no gene assigned.
- YGR247W_misf_G2 → YGR247W_misf_G3 in the endoplasmic reticulum. YGR247W_ER no real function4, no gene assigned.
- YGR247W_misf_G3 → YGR247W_misf_G4 in the endoplasmic reticulum. YGR247W_GPImisfoldII, no gene assigned.
- YGR247W_misf_G4 → YGR247W_misf_G5 in the endoplasmic reticulum. YGR247W_Survaliancecplx formation of misfoled protein_Yos9p_Hrd3p_Hrd1p_Usa1p_Der1p, no gene assigned.
- YGR247W_misf → YGR247W_misf2 in the endoplasmic reticulum. YGR247W_cycle_accumulation, no gene assigned.
- 60 H2O + 60 ATP + YGR247W_misf2 → 60 H+ + 60 phosphate + 60 ADP + YGR247W_misfolding_acc in the endoplasmic reticulum. YGR247W cycle accumulation sec acc kar2p complex, no gene assigned.
- YGR247W_misf_G6 → YGR247W_misfolding in the cytoplasm. YGR247W ERAD sec Dsk2p Rad23p Uba1p complex, no gene assigned.
- YGR247W_misfolding → YGR247W_subunit in the cytoplasm. YGR247W_degradation_misfolding_c, no gene assigned.
- 310 H2O + 310 ATP + YGR247W_subunit → 310 H+ + 310 phosphate + 13 L-glutamate + 6 L-methionine + 15 L-alanine + 14 L-glutamine + 310 ADP + 11 L-aspartate + 12 L-glycine + 11 L-arginine + 9 L-asparagine + 23 L-serine + 6 L-cysteine + 8 L-histidine + 11 L-isoleucine + 12 L-proline + 9 L-threonine + 5 L-tryptophan + 6 L-tyrosine + 16 L-leucine + 13 L-lysine + 9 L-phenylalanine + 31 L-valine in the cytoplasm. r_YGR247W_subunit_degradation, no gene assigned.
- H2O + GTP + YGR247W → H+ + phosphate + GDP + YGR247W_COP_coated in the endoplasmic reticulum. YGR247W_s_COPII_normal_ERGL1A_sec_Sec12p_Sar1p_Sec23p_Sec24p_Erv29p_Bet1p_Bos1p_complex Pre budding complex forming for soluble proteins, no gene assigned.
- YGR247W → YGR247W_mature in the Golgi. YGR247W Mature, no gene assigned.
- YGR247W_mature → YGR247W_folding in the Golgi. YGR247W mature transportFromGolgiToOthercompartment, no gene assigned.
- YGR255C_peptide → YGR255C_folding in the mitochondrion. YGR255C folding into m, no gene assigned.
- YGR255C_folding → YGR255C_misfolding in the mitochondrion. YGR255C Misfolding, no gene assigned.
- YGR255C_misfolding → YGR255C_subunit in the mitochondrion. YGR255C Misfolding, no gene assigned.
- 13 H2O + 13 ATP + YGR260W → 13 H+ + 13 phosphate + 13 ADP + YGR260W_misf in the endoplasmic reticulum. YGR260W ERAD misfold sec Kar2p complex, no gene assigned.
- YGR260W_misf → YGR260W_misf_G1 in the endoplasmic reticulum. YGR260W_ERAD2B, no gene assigned.
- YGR260W_misf_G1 → YGR260W_misf_G2 in the endoplasmic reticulum. YGR260W_ER no real function3, no gene assigned.
- YGR260W_misf_G2 → YGR260W_misf_G3 in the endoplasmic reticulum. YGR260W_ER no real function4, no gene assigned.
- YGR260W_misf_G3 → YGR260W_misf_G4 in the endoplasmic reticulum. YGR260W_GPImisfoldII, no gene assigned.
- YGR260W_misf_G4 → YGR260W_misf_G5 in the endoplasmic reticulum. YGR260W_Survaliancecplx formation of misfoled protein_Yos9p_Hrd3p_Hrd1p_Usa1p_Der1p, no gene assigned.
- YGR260W_misf → YGR260W_misf2 in the endoplasmic reticulum. YGR260W_cycle_accumulation, no gene assigned.
- 130 H2O + 130 ATP + YGR260W_misf2 → 130 H+ + 130 phosphate + 130 ADP + YGR260W_misfolding_acc in the endoplasmic reticulum. YGR260W cycle accumulation sec acc kar2p complex, no gene assigned.
- YGR260W_misf_G6 → YGR260W_misfolding in the cytoplasm. YGR260W ERAD sec Dsk2p Rad23p Uba1p complex, no gene assigned.
- YGR260W_misfolding → YGR260W_subunit in the cytoplasm. YGR260W_degradation_misfolding_c, no gene assigned.
- 694 H2O + 694 ATP + YGR260W_subunit → 694 H+ + 694 phosphate + 26 L-glutamate + 19 L-methionine + 33 L-alanine + 12 L-glutamine + 694 ADP + 25 L-aspartate + 38 L-glycine + 18 L-arginine + 22 L-asparagine + 40 L-serine + 13 L-cysteine + 7 L-histidine + 43 L-isoleucine + 20 L-proline + 30 L-threonine + 8 L-tryptophan + 25 L-tyrosine + 51 L-leucine + 31 L-lysine + 39 L-phenylalanine + 35 L-valine in the cytoplasm. r_YGR260W_subunit_degradation, no gene assigned.
- H2O + GTP + YGR260W → H+ + phosphate + GDP + YGR260W_COP_coated in the endoplasmic reticulum. YGR260W_COPII_TransM_ERGL1B_sec_Sec12p_Sar1p_Sec23p_Sec24p_Bet1p_Bos1p_complex Pre budding complex forming for soluble proteins, no gene assigned.
- YGR260W → YGR260W_mature in the Golgi. YGR260W Mature, no gene assigned.
- YGR267C_peptide → YGR267C_folding in the nucleus. YGR267C folding into n, no gene assigned.
- YGR267C_folding → YGR267C_misfolding in the nucleus. YGR267C Misfolding, no gene assigned.
- YGR267C_misfolding → YGR267C_subunit in the nucleus. YGR267C Misfolding, no gene assigned.
- YGR282C_misfolding → YGR282C_subunit in the cytoplasm. YGR282C_degradation_misfolding_c, no gene assigned.
- 377 H2O + 377 ATP + YGR282C_subunit → 377 H+ + 377 phosphate + 15 L-glutamate + 5 L-methionine + 25 L-alanine + 12 L-glutamine + 377 ADP + 24 L-aspartate + 21 L-glycine + 3 L-arginine + 16 L-asparagine + 33 L-serine + 4 L-cysteine + 2 L-histidine + 11 L-isoleucine + 6 L-proline + 22 L-threonine + 9 L-tryptophan + 12 L-tyrosine + 16 L-leucine + 16 L-lysine + 15 L-phenylalanine + 24 L-valine in the cytoplasm. r_YGR282C_subunit_degradation, no gene assigned.
- 2 GDP-alpha-D-mannose + YGR282C_M8 → 2 GDP + YGR282C_M8_GNG_G1 in the Golgi. YGR282C M8 GLNG Golgi N linked glycosylation I sec Och1p complex, no gene assigned.
- 18 GDP-alpha-D-mannose + YGR282C_M8_GNG_G1 → 18 GDP + YGR282C_M8_GNG_G2 in the Golgi. YGR282C M8 GLNG Golgi N linked glycosylation II sec MPOLI complex, no gene assigned.
- 60 GDP-alpha-D-mannose + YGR282C_M8_GNG_G2 → 60 GDP + YGR282C_M8_GNG_G3 in the Golgi. YGR282C M8 GLNG Golgi N linked glycosylation III sec MPoLII complex, no gene assigned.
- 2 GDP-alpha-D-mannose + YGR282C_M8_GNG_G3 → 2 GDP + YGR282C_M8_GNG_G4 in the Golgi. YGR282C M8 GLNG Golgi N linked glycosylation II sec Mnn1p Mnn2p Mnn5p complex, no gene assigned.
- YGR282C_M8_GNG_G4 → YGR282C_M8_GNG_G4_mature in the Golgi. YGR282C_M8_GNG_G4 Mature, no gene assigned.
- YGR286C_peptide → YGR286C_folding in the mitochondrion. YGR286C folding into m, no gene assigned.
- YGR286C_folding → YGR286C_misfolding in the mitochondrion. YGR286C Misfolding, no gene assigned.
- YGR286C_misfolding → YGR286C_subunit in the mitochondrion. YGR286C Misfolding, no gene assigned.
- YGR287C_peptide → YGR287C_folding in the mitochondrion. YGR287C folding into m, no gene assigned.
- YGR287C_folding → YGR287C_misfolding in the mitochondrion. YGR287C Misfolding, no gene assigned.
- YGR287C_misfolding → YGR287C_subunit in the mitochondrion. YGR287C Misfolding, no gene assigned.
- YGR289C_misfolding → YGR289C_subunit in the cytoplasm. YGR289C_degradation_misfolding_c, no gene assigned.
- 800 H2O + 800 ATP + YGR289C_subunit → 800 H+ + 800 phosphate + 35 L-glutamate + 19 L-methionine + 55 L-alanine + 22 L-glutamine + 800 ADP + 22 L-aspartate + 49 L-glycine + 20 L-arginine + 31 L-asparagine + 53 L-serine + 14 L-cysteine + 2 L-histidine + 43 L-isoleucine + 14 L-proline + 38 L-threonine + 15 L-tryptophan + 23 L-tyrosine + 67 L-leucine + 32 L-lysine + 31 L-phenylalanine + 32 L-valine in the cytoplasm. r_YGR289C_subunit_degradation, no gene assigned.
- GDP-alpha-D-mannose + YGR289C_M8 → GDP + YGR289C_M8_GNG_G1 in the Golgi. YGR289C M8 GLNG Golgi N linked glycosylation I sec Och1p complex, no gene assigned.
- 9 GDP-alpha-D-mannose + YGR289C_M8_GNG_G1 → 9 GDP + YGR289C_M8_GNG_G2 in the Golgi. YGR289C M8 GLNG Golgi N linked glycosylation II sec MPOLI complex, no gene assigned.
- 30 GDP-alpha-D-mannose + YGR289C_M8_GNG_G2 → 30 GDP + YGR289C_M8_GNG_G3 in the Golgi. YGR289C M8 GLNG Golgi N linked glycosylation III sec MPoLII complex, no gene assigned.
- GDP-alpha-D-mannose + YGR289C_M8_GNG_G3 → GDP + YGR289C_M8_GNG_G4 in the Golgi. YGR289C M8 GLNG Golgi N linked glycosylation II sec Mnn1p Mnn2p Mnn5p complex, no gene assigned.
- YGR289C_M8_GNG_G4 → YGR289C_M8_GNG_G4_mature in the Golgi. YGR289C_M8_GNG_G4 Mature, no gene assigned.
- 15 H2O + 15 ATP + YGR292W → 15 H+ + 15 phosphate + 15 ADP + YGR292W_misf in the endoplasmic reticulum. YGR292W ERAD misfold sec Kar2p complex, no gene assigned.
- YGR292W_misf → YGR292W_misf_G1 in the endoplasmic reticulum. YGR292W_ERAD2B, no gene assigned.
- YGR292W_misf_G1 → YGR292W_misf_G2 in the endoplasmic reticulum. YGR292W_ER no real function3, no gene assigned.
- YGR292W_misf_G2 → YGR292W_misf_G3 in the endoplasmic reticulum. YGR292W_ER no real function4, no gene assigned.
- YGR292W_misf_G3 → YGR292W_misf_G4 in the endoplasmic reticulum. YGR292W_GPImisfoldII, no gene assigned.
- YGR292W_misf_G4 → YGR292W_misf_G5 in the endoplasmic reticulum. YGR292W_Survaliancecplx formation of misfoled protein_Yos9p_Hrd3p_Hrd1p_Usa1p_Der1p, no gene assigned.
- YGR292W_misf → YGR292W_misf2 in the endoplasmic reticulum. YGR292W_cycle_accumulation, no gene assigned.
- 150 H2O + 150 ATP + YGR292W_misf2 → 150 H+ + 150 phosphate + 150 ADP + YGR292W_misfolding_acc in the endoplasmic reticulum. YGR292W cycle accumulation sec acc kar2p complex, no gene assigned.
- YGR292W_misf_G6 → YGR292W_misfolding in the cytoplasm. YGR292W ERAD sec Dsk2p Rad23p Uba1p complex, no gene assigned.
- YGR292W_misfolding → YGR292W_subunit in the cytoplasm. YGR292W_degradation_misfolding_c, no gene assigned.
- 759 H2O + 759 ATP + YGR292W_subunit → 759 H+ + 759 phosphate + 43 L-glutamate + 9 L-methionine + 25 L-alanine + 17 L-glutamine + 759 ADP + 45 L-aspartate + 37 L-glycine + 26 L-arginine + 29 L-asparagine + 44 L-serine + 5 L-cysteine + 14 L-histidine + 35 L-isoleucine + 28 L-proline + 33 L-threonine + 20 L-tryptophan + 26 L-tyrosine + 38 L-leucine + 46 L-lysine + 41 L-phenylalanine + 24 L-valine in the cytoplasm. r_YGR292W_subunit_degradation, no gene assigned.
- H2O + GTP + YGR292W → H+ + phosphate + GDP + YGR292W_COP_coated in the endoplasmic reticulum. YGR292W_s_COPII_normal_ERGL1A_sec_Sec12p_Sar1p_Sec23p_Sec24p_Erv29p_Bet1p_Bos1p_complex Pre budding complex forming for soluble proteins, no gene assigned.
- YGR292W → YGR292W_mature in the Golgi. YGR292W Mature, no gene assigned.
- YHL003C_misfolding → YHL003C_subunit in the cytoplasm. YHL003C_degradation_misfolding_c, no gene assigned.
- 534 H2O + 534 ATP + YHL003C_subunit → 534 H+ + 534 phosphate + 18 L-glutamate + 14 L-methionine + 21 L-alanine + 12 L-glutamine + 534 ADP + 19 L-aspartate + 15 L-glycine + 20 L-arginine + 15 L-asparagine + 32 L-serine + 5 L-cysteine + 9 L-histidine + 25 L-isoleucine + 12 L-proline + 21 L-threonine + 11 L-tryptophan + 24 L-tyrosine + 46 L-leucine + 25 L-lysine + 36 L-phenylalanine + 32 L-valine in the cytoplasm. r_YHL003C_subunit_degradation, no gene assigned.
- GDP-alpha-D-mannose + YHL003C_M8 → GDP + YHL003C_M8_GNG_G1 in the Golgi. YHL003C M8 GLNG Golgi N linked glycosylation I sec Och1p complex, no gene assigned.
- 9 GDP-alpha-D-mannose + YHL003C_M8_GNG_G1 → 9 GDP + YHL003C_M8_GNG_G2 in the Golgi. YHL003C M8 GLNG Golgi N linked glycosylation II sec MPOLI complex, no gene assigned.
- 30 GDP-alpha-D-mannose + YHL003C_M8_GNG_G2 → 30 GDP + YHL003C_M8_GNG_G3 in the Golgi. YHL003C M8 GLNG Golgi N linked glycosylation III sec MPoLII complex, no gene assigned.
- GDP-alpha-D-mannose + YHL003C_M8_GNG_G3 → GDP + YHL003C_M8_GNG_G4 in the Golgi. YHL003C M8 GLNG Golgi N linked glycosylation II sec Mnn1p Mnn2p Mnn5p complex, no gene assigned.
- YHL003C_M8_GNG_G4 → YHL003C_M8_GNG_G4_mature in the Golgi. YHL003C_M8_GNG_G4 Mature, no gene assigned.
- 18 H2O + 18 ATP + YHL016C → 18 H+ + 18 phosphate + 18 ADP + YHL016C_misf in the endoplasmic reticulum. YHL016C ERAD misfold sec Kar2p complex, no gene assigned.
- YHL016C_misf → YHL016C_misf_G1 in the endoplasmic reticulum. YHL016C_ERAD2B, no gene assigned.
- YHL016C_misf_G1 → YHL016C_misf_G2 in the endoplasmic reticulum. YHL016C_ER no real function3, no gene assigned.
- YHL016C_misf_G2 → YHL016C_misf_G3 in the endoplasmic reticulum. YHL016C_ER no real function4, no gene assigned.
- YHL016C_misf_G3 → YHL016C_misf_G4 in the endoplasmic reticulum. YHL016C_GPImisfoldII, no gene assigned.
- YHL016C_misf_G4 → YHL016C_misf_G5 in the endoplasmic reticulum. YHL016C_Survaliancecplx formation of misfoled protein_Yos9p_Hrd3p_Hrd1p_Usa1p_Der1p, no gene assigned.
- YHL016C_misf → YHL016C_misf2 in the endoplasmic reticulum. YHL016C_cycle_accumulation, no gene assigned.
- 180 H2O + 180 ATP + YHL016C_misf2 → 180 H+ + 180 phosphate + 180 ADP + YHL016C_misfolding_acc in the endoplasmic reticulum. YHL016C cycle accumulation sec acc kar2p complex, no gene assigned.
- YHL016C_misf_G6 → YHL016C_misfolding in the cytoplasm. YHL016C ERAD sec Dsk2p Rad23p Uba1p complex, no gene assigned.
- YHL016C_misfolding → YHL016C_subunit in the cytoplasm. YHL016C_degradation_misfolding_c, no gene assigned.
- 928 H2O + 928 ATP + YHL016C_subunit → 928 H+ + 928 phosphate + 31 L-glutamate + 26 L-methionine + 70 L-alanine + 19 L-glutamine + 928 ADP + 28 L-aspartate + 50 L-glycine + 17 L-arginine + 23 L-asparagine + 53 L-serine + 11 L-cysteine + 9 L-histidine + 56 L-isoleucine + 24 L-proline + 49 L-threonine + 12 L-tryptophan + 37 L-tyrosine + 73 L-leucine + 31 L-lysine + 38 L-phenylalanine + 58 L-valine in the cytoplasm. r_YHL016C_subunit_degradation, no gene assigned.
- H2O + GTP + YHL016C → H+ + phosphate + GDP + YHL016C_COP_coated in the endoplasmic reticulum. YHL016C_COPII_TransM_ERGL1B_sec_Sec12p_Sar1p_Sec23p_Sec24p_Bet1p_Bos1p_complex Pre budding complex forming for soluble proteins, no gene assigned.
- YHL016C → YHL016C_mature in the Golgi. YHL016C Mature, no gene assigned.
- YHL018W_peptide → YHL018W_folding in the mitochondrion. YHL018W folding into m, no gene assigned.
- YHL018W_folding → YHL018W_misfolding in the mitochondrion. YHL018W Misfolding, no gene assigned.
- YHL018W_misfolding → YHL018W_subunit in the mitochondrion. YHL018W Misfolding, no gene assigned.
- 14 H2O + 14 ATP + YHL036W → 14 H+ + 14 phosphate + 14 ADP + YHL036W_misf in the endoplasmic reticulum. YHL036W ERAD misfold sec Kar2p complex, no gene assigned.
- YHL036W_misf → YHL036W_misf_G1 in the endoplasmic reticulum. YHL036W_ERAD2B, no gene assigned.
- YHL036W_misf_G1 → YHL036W_misf_G2 in the endoplasmic reticulum. YHL036W_ER no real function3, no gene assigned.
- YHL036W_misf_G2 → YHL036W_misf_G3 in the endoplasmic reticulum. YHL036W_ER no real function4, no gene assigned.
- YHL036W_misf_G3 → YHL036W_misf_G4 in the endoplasmic reticulum. YHL036W_GPImisfoldII, no gene assigned.
- YHL036W_misf_G4 → YHL036W_misf_G5 in the endoplasmic reticulum. YHL036W_Survaliancecplx formation of misfoled protein_Yos9p_Hrd3p_Hrd1p_Usa1p_Der1p, no gene assigned.
- YHL036W_misf → YHL036W_misf2 in the endoplasmic reticulum. YHL036W_cycle_accumulation, no gene assigned.
- 140 H2O + 140 ATP + YHL036W_misf2 → 140 H+ + 140 phosphate + 140 ADP + YHL036W_misfolding_acc in the endoplasmic reticulum. YHL036W cycle accumulation sec acc kar2p complex, no gene assigned.
- YHL036W_misf_G6 → YHL036W_misfolding in the cytoplasm. YHL036W ERAD sec Dsk2p Rad23p Uba1p complex, no gene assigned.
- YHL036W_misfolding → YHL036W_subunit in the cytoplasm. YHL036W_degradation_misfolding_c, no gene assigned.
- 709 H2O + 709 ATP + YHL036W_subunit → 709 H+ + 709 phosphate + 19 L-glutamate + 14 L-methionine + 33 L-alanine + 9 L-glutamine + 709 ADP + 13 L-aspartate + 40 L-glycine + 13 L-arginine + 16 L-asparagine + 52 L-serine + 9 L-cysteine + 8 L-histidine + 47 L-isoleucine + 24 L-proline + 27 L-threonine + 10 L-tryptophan + 20 L-tyrosine + 61 L-leucine + 28 L-lysine + 51 L-phenylalanine + 53 L-valine in the cytoplasm. r_YHL036W_subunit_degradation, no gene assigned.
- H2O + GTP + YHL036W → H+ + phosphate + GDP + YHL036W_COP_coated in the endoplasmic reticulum. YHL036W_COPII_TransM_ERGL1B_sec_Sec12p_Sar1p_Sec23p_Sec24p_Bet1p_Bos1p_complex Pre budding complex forming for soluble proteins, no gene assigned.
- YHL036W → YHL036W_mature in the Golgi. YHL036W Mature, no gene assigned.
- YHR001W_A_peptide → YHR001W_A_folding in the mitochondrion. YHR001W_A folding into m, no gene assigned.
- YHR001W_A_folding → YHR001W_A_misfolding in the mitochondrion. YHR001W_A Misfolding, no gene assigned.
- YHR001W_A_misfolding → YHR001W_A_subunit in the mitochondrion. YHR001W_A Misfolding, no gene assigned.
- YHR002W_peptide → YHR002W_folding in the mitochondrion. YHR002W folding into m, no gene assigned.
- YHR002W_folding → YHR002W_misfolding in the mitochondrion. YHR002W Misfolding, no gene assigned.
- YHR002W_misfolding → YHR002W_subunit in the mitochondrion. YHR002W Misfolding, no gene assigned.
- 13 H2O + 13 ATP + YHR007C → 13 H+ + 13 phosphate + 13 ADP + YHR007C_misf in the endoplasmic reticulum. YHR007C ERAD misfold sec Kar2p complex, no gene assigned.
- YHR007C_misf → YHR007C_misf_G1 in the endoplasmic reticulum. YHR007C_ERAD2B, no gene assigned.
- YHR007C_misf_G1 → YHR007C_misf_G2 in the endoplasmic reticulum. YHR007C_ER no real function3, no gene assigned.
- YHR007C_misf_G2 → YHR007C_misf_G3 in the endoplasmic reticulum. YHR007C_ER no real function4, no gene assigned.
- YHR007C_misf_G3 → YHR007C_misf_G4 in the endoplasmic reticulum. YHR007C_GPImisfoldII, no gene assigned.
- YHR007C_misf_G4 → YHR007C_misf_G5 in the endoplasmic reticulum. YHR007C_Survaliancecplx formation of misfoled protein_Yos9p_Hrd3p_Hrd1p_Usa1p_Der1p, no gene assigned.
- YHR007C_misf → YHR007C_misf2 in the endoplasmic reticulum. YHR007C_cycle_accumulation, no gene assigned.
- 130 H2O + 130 ATP + YHR007C_misf2 → 130 H+ + 130 phosphate + 130 ADP + YHR007C_misfolding_acc in the endoplasmic reticulum. YHR007C cycle accumulation sec acc kar2p complex, no gene assigned.
- YHR007C_misf_G6 → YHR007C_misfolding in the cytoplasm. YHR007C ERAD sec Dsk2p Rad23p Uba1p complex, no gene assigned.
- YHR007C_misfolding → YHR007C_subunit in the cytoplasm. YHR007C_degradation_misfolding_c, no gene assigned.
- 689 H2O + 689 ATP + YHR007C_subunit → 689 H+ + 689 phosphate + 31 L-glutamate + 19 L-methionine + 30 L-alanine + 17 L-glutamine + 689 ADP + 25 L-aspartate + 34 L-glycine + 25 L-arginine + 18 L-asparagine + 32 L-serine + 4 L-cysteine + 18 L-histidine + 33 L-isoleucine + 30 L-proline + 28 L-threonine + 7 L-tryptophan + 29 L-tyrosine + 52 L-leucine + 37 L-lysine + 27 L-phenylalanine + 35 L-valine in the cytoplasm. r_YHR007C_subunit_degradation, no gene assigned.
- H2O + GTP + YHR007C → H+ + phosphate + GDP + YHR007C_COP_coated in the endoplasmic reticulum. YHR007C_COPII_TransM_ERGL1B_sec_Sec12p_Sar1p_Sec23p_Sec24p_Bet1p_Bos1p_complex Pre budding complex forming for soluble proteins, no gene assigned.
- YHR007C → YHR007C_mature in the Golgi. YHR007C Mature, no gene assigned.
- YHR008C_peptide → YHR008C_folding in the mitochondrion. YHR008C folding into m, no gene assigned.
- YHR008C_folding → YHR008C_misfolding in the mitochondrion. YHR008C Misfolding, no gene assigned.
- YHR008C_misfolding → YHR008C_subunit in the mitochondrion. YHR008C Misfolding, no gene assigned.
- YHR011W_peptide → YHR011W_folding in the mitochondrion. YHR011W folding into m, no gene assigned.
- YHR011W_folding → YHR011W_misfolding in the mitochondrion. YHR011W Misfolding, no gene assigned.
- YHR011W_misfolding → YHR011W_subunit in the mitochondrion. YHR011W Misfolding, no gene assigned.
- YHR037W_peptide → YHR037W_folding in the mitochondrion. YHR037W folding into m, no gene assigned.
- YHR037W_folding → YHR037W_misfolding in the mitochondrion. YHR037W Misfolding, no gene assigned.
- YHR037W_misfolding → YHR037W_subunit in the mitochondrion. YHR037W Misfolding, no gene assigned.
- 3 H2O + 3 ATP + YHR039C_A → 3 H+ + 3 phosphate + 3 ADP + YHR039C_A_misf in the endoplasmic reticulum. YHR039C A ERAD misfold sec Kar2p complex, no gene assigned.
- YHR039C_A_misf → YHR039C_A_misf_G1 in the endoplasmic reticulum. YHR039C_A_ERAD2B, no gene assigned.
- YHR039C_A_misf_G1 → YHR039C_A_misf_G2 in the endoplasmic reticulum. YHR039C_A_ER no real function3, no gene assigned.
- YHR039C_A_misf_G2 → YHR039C_A_misf_G3 in the endoplasmic reticulum. YHR039C_A_ER no real function4, no gene assigned.
- YHR039C_A_misf_G3 → YHR039C_A_misf_G4 in the endoplasmic reticulum. YHR039C A GPImisfoldII, no gene assigned.
- YHR039C_A_misf_G4 → YHR039C_A_misf_G5 in the endoplasmic reticulum. YHR039C_A_Survaliancecplx formation of misfoled protein_Yos9p_Hrd3p_Hrd1p_Usa1p_Der1p, no gene assigned.
- YHR039C_A_misf → YHR039C_A_misf2 in the endoplasmic reticulum. YHR039C_A_cycle_accumulation, no gene assigned.
- 30 H2O + 30 ATP + YHR039C_A_misf2 → 30 H+ + 30 phosphate + 30 ADP + YHR039C_A_misfolding_acc in the endoplasmic reticulum. YHR039C A cycle accumulation sec acc kar2p complex, no gene assigned.
- YHR039C_A_misf_G6 → YHR039C_A_misfolding in the cytoplasm. YHR039C A ERAD sec Dsk2p Rad23p Uba1p complex, no gene assigned.
- YHR039C_A_misfolding → YHR039C_A_subunit in the cytoplasm. YHR039C_A_degradation_misfolding_c, no gene assigned.
- 148 H2O + 148 ATP + YHR039C_A_subunit → 148 H+ + 148 phosphate + 15 L-glutamate + 2 L-methionine + 14 L-alanine + 7 L-glutamine + 148 ADP + 6 L-aspartate + 6 L-glycine + 2 L-arginine + 3 L-asparagine + 4 L-serine + 2 L-histidine + 10 L-isoleucine + L-proline + 3 L-threonine + 2 L-tyrosine + 8 L-leucine + 22 L-lysine + L-phenylalanine + 7 L-valine in the cytoplasm. r_YHR039C_A_subunit_degradation, no gene assigned.
- H2O + GTP + YHR039C_A → H+ + phosphate + GDP + YHR039C_A_COP_coated in the endoplasmic reticulum. YHR039C_A_s_COPII_normal_ERGL1A_sec_Sec12p_Sar1p_Sec23p_Sec24p_Erv29p_Bet1p_Bos1p_complex Pre budding complex forming for soluble proteins, no gene assigned.
- YHR039C_A → YHR039C_A_mature in the Golgi. YHR039C_A Mature, no gene assigned.
- 17 H2O + 17 ATP + YHR042W → 17 H+ + 17 phosphate + 17 ADP + YHR042W_misf in the endoplasmic reticulum. YHR042W ERAD misfold sec Kar2p complex, no gene assigned.
- YHR042W_misf → YHR042W_misf_G1 in the endoplasmic reticulum. YHR042W_ERAD2B, no gene assigned.
- YHR042W_misf_G1 → YHR042W_misf_G2 in the endoplasmic reticulum. YHR042W_ER no real function3, no gene assigned.
- YHR042W_misf_G2 → YHR042W_misf_G3 in the endoplasmic reticulum. YHR042W_ER no real function4, no gene assigned.
- YHR042W_misf_G3 → YHR042W_misf_G4 in the endoplasmic reticulum. YHR042W_GPImisfoldII, no gene assigned.
- YHR042W_misf_G4 → YHR042W_misf_G5 in the endoplasmic reticulum. YHR042W_Survaliancecplx formation of misfoled protein_Yos9p_Hrd3p_Hrd1p_Usa1p_Der1p, no gene assigned.
- YHR042W_misf → YHR042W_misf2 in the endoplasmic reticulum. YHR042W_cycle_accumulation, no gene assigned.
- 170 H2O + 170 ATP + YHR042W_misf2 → 170 H+ + 170 phosphate + 170 ADP + YHR042W_misfolding_acc in the endoplasmic reticulum. YHR042W cycle accumulation sec acc kar2p complex, no gene assigned.
- YHR042W_misf_G6 → YHR042W_misfolding in the cytoplasm. YHR042W ERAD sec Dsk2p Rad23p Uba1p complex, no gene assigned.
- YHR042W_misfolding → YHR042W_subunit in the cytoplasm. YHR042W_degradation_misfolding_c, no gene assigned.
- 871 H2O + 871 ATP + YHR042W_subunit → 871 H+ + 871 phosphate + 42 L-glutamate + 13 L-methionine + 46 L-alanine + 22 L-glutamine + 871 ADP + 45 L-aspartate + 41 L-glycine + 21 L-arginine + 43 L-asparagine + 54 L-serine + 4 L-cysteine + 12 L-histidine + 36 L-isoleucine + 35 L-proline + 36 L-threonine + 5 L-tryptophan + 27 L-tyrosine + 62 L-leucine + 44 L-lysine + 35 L-phenylalanine + 48 L-valine in the cytoplasm. r_YHR042W_subunit_degradation, no gene assigned.